Cysteine Metabolism in an organism or community that the file does not name
Subsystem of iEC1364_W_unique_saku2 (ivanmm25/FLYCOP_tools), a genome-scale metabolic model of an organism or community that the file does not name. It holds 13 reactions and 25 genes.
The model file names no subsystems; reactions are grouped by the subsystem or pathway that their identifiers have in BiGG, VMH, KEGG or MetaCyc, so a group may be only a fragment of its pathway.

reaction | equation | compartment | EC | gene rule | PMID
AMPTASECG: Alanyl aminopeptidase (cys-gly) | H2O + Cys Gly -> Glycine + L-Cysteine | cytosol | 3.4.11.1, 3.4.11.2, 3.4.11.23 | ECW_m0351 or ECW_m1042 or ECW_m4620 or ECW_m2749 | -
CYSDS: Cysteine Desulfhydrase | H2O + L-Cysteine -> Ammonium + Pyruvate + Hydrogen sulfide | cytosol | 4.4.1.1, 4.4.1.28, 4.4.1.8 | ECW_m4007 or ECW_m3279 | -
CYSS: Cysteine synthase | O-Acetyl-L-serine + Hydrogen sulfide -> L-Cysteine + H+ + Acetate | cytosol | 2.5.1.47, 2.5.1.65 | ECW_m2643 or ECW_m2649 | -
CYSSADS: L-cysteine sulfinic acid desulfurase | 2 H+ + 3-Sulfino-L-alanine -> L-Alanine + Sulfur dioxide | cytosol | 4.1.1.12, 4.4.1.1 | ECW_m3021 | -
CYSDDS: D-cysteine desulfhydrase | H2O + D-Cysteine -> Ammonium + Pyruvate + Hydrogen sulfide | cytosol | 4.4.1.15 | ECW_m2093 | -
MCPST: 3-mercaptopyruvate sulfurtransferase | Hydrogen cyanide + Mercaptopyruvate -> H+ + Pyruvate + Thiocyanate | cytosol | 2.8.1.2 | ECW_m2746 | -
SADT2: Sulfate adenyltransferase | H2O + Sulfate + ATP + GTP -> Phosphate + Diphosphate + Adenosine 5'-phosphosulfate + GDP | cytosol | 2.7.7.4 | ECW_m2957 and ECW_m2958 | -
ADSK: Adenylyl-sulfate kinase | ATP + Adenosine 5'-phosphosulfate -> ADP + H+ + 3'-Phosphoadenylyl sulfate | cytosol | 2.7.1.25 | ECW_m2956 | -
PAPSR: Phosphoadenylyl-sulfate reductase (thioredoxin) | 3'-Phosphoadenylyl sulfate + Reduced thioredoxin -> 2 H+ + Adenosine 3',5'-bisphosphate + Oxidized thioredoxin + Sulfite | cytosol | 1.8.4.8 | (ECW_m2970 and ECW_m2811) or (ECW_m2970 and ECW_m4079) | -
BPNT: 3',5'-bisphosphate nucleotidase | H2O + Adenosine 3',5'-bisphosphate -> Phosphate + AMP | cytosol | 3.1.3.7, 3.1.3.97 | ECW_m4578 | -
SULR: Sulfite reductase (NADPH2) | 5 H+ + 3 NADPH + Sulfite -> 3 H2O + 3 NADP+ + Hydrogen sulfide | cytosol | 1.8.1.2 | ECW_m2971 and ECW_m2972 | -
PAPSR2: Phosphoadenylyl-sulfate reductase (glutaredoxin) | 3'-Phosphoadenylyl sulfate + Glutaredoxin (reduced) -> 2 H+ + Adenosine 3',5'-bisphosphate + Sulfite + Glutaredoxin (oxidized) | cytosol | 1.8.4.8 | (ECW_m2970 and ECW_m0957) or (ECW_m2970 and ECW_m1171) or (ECW_m2970 and ECW_m1821) or (ECW_m2970 and ECW_m3889) | -
SERAT: Serine O-acetyltransferase | L-Serine + Acetyl-CoA <-> CoA + O-Acetyl-L-serine | cytosol | 2.3.1.30 | ECW_m3886 | -

Genes: ECW_m2956, ECW_m0351, ECW_m1042, ECW_m4620, ECW_m2749, ECW_m4578, ECW_m2643, ECW_m2649, ECW_m3021, ECW_m2093, ECW_m4007, ECW_m3279, ECW_m2746, ECW_m2970, ECW_m2811, ECW_m4079, ECW_m0957, ECW_m1171, ECW_m1821, ECW_m3889, ECW_m2957, ECW_m2958, ECW_m3886, ECW_m2971, ECW_m2972